KBase model GCF_000237065.1: Terpenoid backbone biosynthesis
Organism: Pseudomonas ogarae
12 reactions and 7 genes.
The model file names no subsystems; reactions are grouped by the subsystem or pathway that their identifiers have in BiGG, VMH, KEGG or MetaCyc, so a group may be only a fragment of its pathway.

1. dimethyallyl diphosphate:NADP+ oxidoreductase (rxn04996_c0), EC 1.17.1.2
   NADPH + H+ + 1-Hydroxy-2-methyl-2-butenyl 4-diphosphate → H2O + NADP + DMAPP  (cytosol)
   Genes: PSF113_RS55995

2. Dimethylallyl-diphosphate:isopentenyl-diphosphate (rxn01213_c0), EC 2.5.1.1
   Isopentenyldiphosphate + DMAPP → PPi + H+ + Geranyldiphosphate  (cytosol)
   Genes: PSF113_RS56950

3. Geranyl-diphosphate:isopentenyl-diphosphate geranyltrans-transferase (rxn01466_c0), EC 2.5.1.10
   Isopentenyldiphosphate + Geranyldiphosphate → PPi + H+ + Farnesyldiphosphate  (cytosol)
   Genes: PSF113_RS56950

4. Undecaprenyl diphosphate synthase (rxn09345_c0), EC 2.5.1.31
   8 Isopentenyldiphosphate + Farnesyldiphosphate ⇌ 8 PPi + 8 H+ + Bactoprenyl diphosphate  (cytosol)
   Genes: PSF113_RS36090

5. (2E,6E)-farnesyl-diphosphate:isopentenyl-diphosphate farnesyltranstransferase (adding 3 isopentenyl units) (rxn13477_c0), EC 2.5.1.83
   3 Isopentenyldiphosphate + Farnesyldiphosphate → 3 PPi + 3 H+ + all-trans-Hexaprenyl diphosphate  (cytosol)

6. 1-Deoxy-D-xylulose-5-phosphate isomeroreductase (rxn03958_c0), EC 1.1.1.267
   NADP + 2-C-methyl-D-erythritol4-phosphate ⇌ NADPH + H+ + 1-deoxy-D-xylulose5-phosphate  (cytosol)
   Genes: PSF113_RS36100

7. 1-hydroxy-2-methyl-2-(E)-butenyl 4-diphosphate reductase (dmpp) (rxn08352_c0), EC 1.17.1.2
   NADH + H+ + 1-Hydroxy-2-methyl-2-butenyl 4-diphosphate → H2O + NAD + DMAPP  (cytosol)
   Genes: PSF113_RS55995

8. isopentenyl-diphosphate:NAD+ oxidoreductase (rxn08756_c0), EC 1.17.1.2
   NADH + H+ + 1-Hydroxy-2-methyl-2-butenyl 4-diphosphate → H2O + NAD + Isopentenyldiphosphate  (cytosol)
   Genes: PSF113_RS55995

9. CTP: 2-C-Methyl-D-erythritol 4-phosphate cytidylyltransferase (rxn03907_c0), EC 2.7.7.60
   CTP + 2-C-methyl-D-erythritol4-phosphate ⇌ PPi + 4--cytidine5-diphospho-2-C-methyl-D-erythritol  (cytosol)
   Genes: PSF113_RS36180

10. ATP:4-(Cytidine 5'-diphospho)-2-C-methyl-D-erythritol 2-phosphotransferase (rxn03908_c0), EC 2.7.1.148
   ATP + 4--cytidine5-diphospho-2-C-methyl-D-erythritol ⇌ ADP + H+ + 2-phospho-4--cytidine5-diphospho-2-C-methyl-D-erythritol  (cytosol)
   Genes: PSF113_RS55450

11. 2-Phospho-4-(cytidine 5'-diphospho)-2-C-methyl-D-erythritol CMP-lyase (cyclizing) (rxn03910_c0), EC 4.6.1.12
   2-phospho-4--cytidine5-diphospho-2-C-methyl-D-erythritol ⇌ CMP + 2-C-methyl-D-erythritol2-4-cyclodiphosphate  (cytosol)
   Genes: PSF113_RS36200

12. isopentenyl-diphosphate:NAD(P)+ oxidoreductase (rxn04113_c0), EC 1.17.1.2
   NADPH + H+ + 1-Hydroxy-2-methyl-2-butenyl 4-diphosphate → H2O + NADP + Isopentenyldiphosphate  (cytosol)
   Genes: PSF113_RS55995